Synthesis and degradation of ketone bodies in Idiomarina loihiensis (strain ATCC BAA-735 / DSM 15497 / L2-TR)
Subsystem of Path2Models BMID000000141347, a genome-scale metabolic model of Idiomarina loihiensis (strain ATCC BAA-735 / DSM 15497 / L2-TR). It holds 2 reactions and 3 genes.
The model assigns no subsystems; reactions are grouped by the KEGG pathway of their KEGG reaction, so a group may be only a fragment of its pathway. Arrows are two-way because the pipeline did not curate directions.

1. Acetyl-CoA:acetyl-CoA C-acetyltransferase, EC 2.3.1.16, 2.3.1.9
   CoA + acetoacetyl-CoA(4-) ⇌ 2 acetyl-CoA(4-)  (intracellular)
   Genes: IL_RS04440
   KEGG R00238

2. (S)-3-hydroxy-3-methylglutaryl-CoA acetoacetate-lyase (acetyl-CoA-forming), EC 4.1.3.4
   acetoacetate + acetyl-CoA(4-) ⇌ (3S)-3-hydroxy-3-methylglutaryl-CoA(5-)  (intracellular)
   Genes: IL_RS04470 or MetaCyc_GI0U_878_MONOMER
   KEGG R01360

Genes: IL_RS04440, IL_RS04470, MetaCyc_GI0U_878_MONOMER